A KEGG organism pathway
Organism: Cyclobacterium marinum (Prokaryotes > Bacteria > Bacteroidota > Cyclobacterium)
Genes are placed on KEGG's reference pathway by orthology. The organism may not use every step.

[Reaction sequence 1]
1. ADP => dADP. dADP + Thioredoxin disulfide + H2O <=> Thioredoxin + ADP (R02017, EC 1.17.4.1). Catalysed by ribonucleoside-diphosphate reductase alpha chain: Cycma_2145; ribonucleoside-diphosphate reductase beta chain: Cycma_2146.
2. dADP <=> dATP. ATP + dADP <=> ADP + dATP (R01137, EC 2.7.4.6). Catalysed by nucleoside-diphosphate kinase: Cycma_1672.
3. New starting compound: GDP => dGDP. dGDP + Thioredoxin disulfide + H2O <=> GDP + Thioredoxin (R02019, EC 1.17.4.1). Catalysed by ribonucleoside-diphosphate reductase alpha chain: Cycma_2145; ribonucleoside-diphosphate reductase beta chain: Cycma_2146.
4. dGDP <=> dGTP. ATP + dGDP <=> ADP + dGTP (R01857, EC 2.7.4.6). Catalysed by nucleoside-diphosphate kinase: Cycma_1672.
5. New starting compound: CDP => dCDP. dCDP + Thioredoxin disulfide + H2O <=> Thioredoxin + CDP (R02024, EC 1.17.4.1). Catalysed by ribonucleoside-diphosphate reductase alpha chain: Cycma_2145; ribonucleoside-diphosphate reductase beta chain: Cycma_2146.
6. dCDP <=> dCTP. ATP + dCDP <=> ADP + dCTP (R02326, EC 2.7.4.6). Catalysed by nucleoside-diphosphate kinase: Cycma_1672.
7. New starting compound: UDP <=> dUDP. dUDP + Thioredoxin disulfide + H2O <=> Thioredoxin + UDP (R02018, EC 1.17.4.1). Catalysed by ribonucleoside-diphosphate reductase alpha chain: Cycma_2145; ribonucleoside-diphosphate reductase beta chain: Cycma_2146.
8. dUDP <=> dUTP. ATP + dUDP <=> ADP + dUTP (R02331, EC 2.7.4.6). Catalysed by nucleoside-diphosphate kinase: Cycma_1672.

[Reaction sequence 2]
1. IMP => Xanthosine 5'-phosphate. IMP + NAD+ + H2O <=> Xanthosine 5'-phosphate + NADH + H+ (R01130, EC 1.1.1.205). Catalysed by IMP dehydrogenase: Cycma_1677, Cycma_3862.
2. Xanthosine 5'-phosphate => GMP. ATP + Xanthosine 5'-phosphate + Ammonia <=> AMP + Diphosphate + GMP (R01230, EC 6.3.5.2). Catalysed by GMP synthase (glutamine-hydrolysing): Cycma_1018. Alternatively: ATP + Xanthosine 5'-phosphate + L-Glutamine + H2O <=> AMP + Diphosphate + GMP + L-Glutamate (R01231, EC 6.3.5.2). Catalysed by GMP synthase (glutamine-hydrolysing): Cycma_1018.
3. GMP <=> GDP. ATP + GMP <=> ADP + GDP (R00332, EC 2.7.4.8). Catalysed by guanylate kinase: Cycma_2565.
4. GDP <=> GTP. ATP + GDP <=> ADP + GTP (R00330, EC 2.7.4.6). Catalysed by nucleoside-diphosphate kinase: Cycma_1672.

[Reaction sequence 3]
1. UMP <=> UDP. ATP + UMP <=> ADP + UDP (R00158, EC 2.7.4.22). Catalysed by uridylate kinase: Cycma_2573.
2. UDP <=> UTP. ATP + UDP <=> ADP + UTP (R00156, EC 2.7.4.6). Catalysed by nucleoside-diphosphate kinase: Cycma_1672.
3. UTP => CTP. ATP + UTP + Ammonia <=> ADP + Orthophosphate + CTP (R00571, EC 6.3.4.2). Catalysed by CTP synthase: Cycma_4403. Alternatively: ATP + UTP + L-Glutamine + H2O <=> ADP + Orthophosphate + CTP + L-Glutamate (R00573, EC 6.3.4.2). Catalysed by CTP synthase: Cycma_4403.
4. CTP <=> CDP. ATP + CDP <=> ADP + CTP (R00570, EC 2.7.4.6). Catalysed by nucleoside-diphosphate kinase: Cycma_1672.

[Reaction sequence 4]
1. IMP => N6-(1,2-Dicarboxyethyl)-AMP. GTP + IMP + L-Aspartate <=> GDP + Orthophosphate + N6-(1,2-Dicarboxyethyl)-AMP (R01135, EC 6.3.4.4). Catalysed by adenylosuccinate synthase: Cycma_2853.
2. N6-(1,2-Dicarboxyethyl)-AMP => AMP. N6-(1,2-Dicarboxyethyl)-AMP <=> Fumarate + AMP (R01083, EC 4.3.2.2). Catalysed by adenylosuccinate lyase: Cycma_0756.
3. AMP <=> ADP. ATP + AMP <=> 2 ADP (R00127, EC 2.7.4.3). Catalysed by adenylate kinase: Cycma_1070.
4. ADP <=> ATP. ATP + NDP <=> ADP + Nucleoside triphosphate (R00331, EC 2.7.4.6). Catalysed by nucleoside-diphosphate kinase: Cycma_1672.

[Reaction sequence 5 (genes listed for only part of it)]
1. UDP <=> dUDP. Reaction R02018 (Cycma_2145, Cycma_2146), as in step 7 of reaction sequence 1.
2. dUDP <=> dUTP. Reaction R02331 (Cycma_1672), as in step 8 of reaction sequence 1.
3. dUTP => dUMP. dUTP + H2O <=> dUMP + Diphosphate (R02100, EC 3.6.1.23). Catalysed by dUTP diphosphatase: Cycma_0448.
4. dUMP => dTMP. dUMP + 5,10-Methylenetetrahydrofolate <=> Dihydrofolate + dTMP (R02101, EC 2.1.1.45). Catalysed by thymidylate synthase: Cycma_0268, Cycma_4914.
5. dTMP => dTDP. Reaction R02094. No gene is listed for this step.
6. dTDP <=> dTTP. ATP + dTDP <=> ADP + dTTP (R02093, EC 2.7.4.6). Catalysed by nucleoside-diphosphate kinase: Cycma_1672.

[Reaction sequence 6 (genes listed for only part of it)]
1. GMP => Guanosine. GMP + H2O <=> Guanosine + Orthophosphate (R01227, EC 3.1.3.5). Catalysed by 5'-nucleotidase: Cycma_1434; 5'/3'-nucleotidase: Cycma_3460.
2. Guanosine <=> Guanine. Guanosine + Orthophosphate <=> Guanine + alpha-D-Ribose 1-phosphate (R02147, EC 2.4.2.1). Catalysed by purine-nucleoside phosphorylase: Cycma_2725.
3. Guanine => Xanthine. Reaction R01676. No gene is listed for this step.
4. Xanthine => Urate. Reaction R02103 or R02107. No gene is listed for this step.

[Further reactions]
- IMP => Inosine. IMP + H2O <=> Inosine + Orthophosphate (R01126, EC 3.1.3.5). Catalysed by 5'-nucleotidase: Cycma_1434; 5'/3'-nucleotidase: Cycma_3460.
- AMP => Adenosine. AMP + H2O <=> Adenosine + Orthophosphate (R00183, EC 3.1.3.5). Catalysed by 5'-nucleotidase: Cycma_1434; 5'/3'-nucleotidase: Cycma_3460.
- Inosine <=> Hypoxanthine. Inosine + Orthophosphate <=> Hypoxanthine + alpha-D-Ribose 1-phosphate (R01863, EC 2.4.2.1). Catalysed by purine-nucleoside phosphorylase: Cycma_2725.
- Adenine => Hypoxanthine. Adenine + H2O <=> Hypoxanthine + Ammonia (R01244, EC 3.5.4.2). Catalysed by adenine deaminase: Cycma_2000.
- Hypoxanthine => IMP. IMP + Diphosphate <=> Hypoxanthine + 5-Phospho-alpha-D-ribose 1-diphosphate (R01132, EC 2.4.2.8). Catalysed by hypoxanthine phosphoribosyltransferase: Cycma_1071.
- dGTP => Deoxyguanosine. dGTP + H2O <=> Deoxyguanosine + Triphosphate (R01856, EC 3.1.5.1). Catalysed by dGTPase: Cycma_1471.
- dGMP => Deoxyguanosine. dGMP + H2O <=> Deoxyguanosine + Orthophosphate (R01968, EC 3.1.3.5, 3.1.3.89). Catalysed by 5'-nucleotidase: Cycma_1434; 5'/3'-nucleotidase: Cycma_3460; 5'-nucleotidase: Cycma_0276.
- Deoxyguanosine <=> Guanine. Deoxyguanosine + Orthophosphate <=> Guanine + 2-Deoxy-D-ribose 1-phosphate (R01969, EC 2.4.2.1). Catalysed by purine-nucleoside phosphorylase: Cycma_2725.
- Guanine => GMP. GMP + Diphosphate <=> Guanine + 5-Phospho-alpha-D-ribose 1-diphosphate (R01229, EC 2.4.2.8). Catalysed by hypoxanthine phosphoribosyltransferase: Cycma_1071.
- dGMP <=> dGDP. ATP + dGMP <=> ADP + dGDP (R02090, EC 2.7.4.8). Catalysed by guanylate kinase: Cycma_2565.
- Uracil => UMP. UMP + Diphosphate <=> Uracil + 5-Phospho-alpha-D-ribose 1-diphosphate (R00966, EC 2.4.2.9). Catalysed by uracil phosphoribosyltransferase: Cycma_1074; pyrimidine operon attenuation protein / uracil phosphoribosyltransferase: Cycma_1878, Cycma_2818.
- UMP => Uridine. UMP + H2O <=> Uridine + Orthophosphate (R00963, EC 3.1.3.5). Catalysed by 5'-nucleotidase: Cycma_1434; 5'/3'-nucleotidase: Cycma_3460.
- Uridine => UMP. ATP + Uridine <=> ADP + UMP (R00964, EC 2.7.1.48). Catalysed by uridine kinase: Cycma_1509.
- Uridine => UMP. GTP + Uridine <=> GDP + UMP (R00968, EC 2.7.1.48). Catalysed by uridine kinase: Cycma_1509.
- Uridine <=> Uracil. Uridine + Orthophosphate <=> Uracil + alpha-D-Ribose 1-phosphate (R01876, EC 2.4.2.3). Catalysed by uridine phosphorylase: Cycma_2012.
- CMP => Cytidine. CMP + H2O <=> Cytidine + Orthophosphate (R00511, EC 3.1.3.5). Catalysed by 5'-nucleotidase: Cycma_1434; 5'/3'-nucleotidase: Cycma_3460.
- Cytidine => CMP. ATP + Cytidine <=> ADP + CMP (R00513, EC 2.7.1.48). Catalysed by uridine kinase: Cycma_1509.
- CMP <=> CDP. ATP + CMP <=> ADP + CDP (R00512, EC 2.7.4.25). Catalysed by CMP/dCMP kinase: Cycma_1999.
- Cytidine => CMP. GTP + Cytidine <=> GDP + CMP (R00517, EC 2.7.1.48). Catalysed by uridine kinase: Cycma_1509.
- Cytidine => Uridine. Cytidine + H2O <=> Uridine + Ammonia (R01878, EC 3.5.4.5). Catalysed by cytidine deaminase: Cycma_1874.
- dCMP => dUMP. dCMP + H2O <=> dUMP + Ammonia (R01663, EC 3.5.4.12). Catalysed by dCMP deaminase: Cycma_0318.
- dUMP => Deoxyuridine. dUMP + H2O <=> Deoxyuridine + Orthophosphate (R02102, EC 3.1.3.5, 3.1.3.89). Catalysed by 5'-nucleotidase: Cycma_1434; 5'/3'-nucleotidase: Cycma_3460; 5'-nucleotidase: Cycma_0276.
- Deoxyuridine => dUMP. ATP + Deoxyuridine <=> ADP + dUMP (R02099, EC 2.7.1.21). Catalysed by thymidine kinase: Cycma_0185.
- dCMP => Deoxycytidine. dCMP + H2O <=> Deoxycytidine + Orthophosphate (R01664, EC 3.1.3.5, 3.1.3.89). Catalysed by 5'-nucleotidase: Cycma_1434; 5'/3'-nucleotidase: Cycma_3460; 5'-nucleotidase: Cycma_0276.
- Deoxycytidine => dCMP. ATP + Deoxycytidine <=> ADP + dCMP (R01666, EC 2.7.1.74). Catalysed by deoxyadenosine/deoxycytidine kinase: Cycma_4423.
- dCMP <=> dCDP. ATP + dCMP <=> ADP + dCDP (R01665, EC 2.7.4.25). Catalysed by CMP/dCMP kinase: Cycma_1999.
- Deoxycytidine => Deoxyuridine. Deoxycytidine + H2O <=> Deoxyuridine + Ammonia (R02485, EC 3.5.4.5). Catalysed by cytidine deaminase: Cycma_1874.
- dTMP => Thymidine. dTMP + H2O <=> Thymidine + Orthophosphate (R01569, EC 3.1.3.5, 3.1.3.89). Catalysed by 5'-nucleotidase: Cycma_1434; 5'/3'-nucleotidase: Cycma_3460; 5'-nucleotidase: Cycma_0276.
- Thymidine => dTMP. ATP + Thymidine <=> ADP + dTMP (R01567, EC 2.7.1.21). Catalysed by thymidine kinase: Cycma_0185.
- Thymidine <=> Thymine. Thymidine + Orthophosphate <=> Thymine + 2-Deoxy-D-ribose 1-phosphate (R01570, EC 2.4.2.4). Catalysed by thymidine phosphorylase: Cycma_4546.
- dTTP => dTMP. dTTP + H2O <=> dTMP + Diphosphate (R11323, EC 3.6.1.-). Catalysed by nucleoside triphosphate pyrophosphatase: Cycma_4363.
- Adenosine <=> Adenine. Adenosine + Orthophosphate <=> Adenine + alpha-D-Ribose 1-phosphate (R01561, EC 2.4.2.1). Catalysed by purine-nucleoside phosphorylase: Cycma_2725.
- Xanthine => Xanthosine 5'-phosphate. Xanthosine 5'-phosphate + Diphosphate <=> Xanthine + 5-Phospho-alpha-D-ribose 1-diphosphate (R02142, EC 2.4.2.8). Catalysed by hypoxanthine phosphoribosyltransferase: Cycma_1071.
- Xanthosine 5'-phosphate => Xanthosine. Xanthosine 5'-phosphate + H2O <=> Xanthosine + Orthophosphate (R02719, EC 3.1.3.5). Catalysed by 5'-nucleotidase: Cycma_1434; 5'/3'-nucleotidase: Cycma_3460.
- Xanthosine <=> Xanthine. Xanthosine + Orthophosphate <=> Xanthine + alpha-D-Ribose 1-phosphate (R02297, EC 2.4.2.1). Catalysed by purine-nucleoside phosphorylase: Cycma_2725.
- UTP => UMP. UTP + H2O <=> UMP + Diphosphate (R00662, EC 3.6.1.-). Catalysed by nucleoside triphosphate pyrophosphatase: Cycma_4363.
- CTP => CMP. CTP + H2O <=> CMP + Diphosphate (R00515, EC 3.6.1.-). Catalysed by nucleoside triphosphate pyrophosphatase: Cycma_4363.
- XTP => Xanthosine 5'-phosphate. XTP + H2O <=> Xanthosine 5'-phosphate + Diphosphate (R02720, EC 3.6.1.66). Catalysed by XTP/dITP diphosphohydrolase: Cycma_1508.
- dIDP <=> dITP. ATP + dIDP <=> ADP + dITP (R03530, EC 2.7.4.6). Catalysed by nucleoside-diphosphate kinase: Cycma_1672.
- dITP => 2'-Deoxyinosine 5'-phosphate. dITP + H2O <=> 2'-Deoxyinosine 5'-phosphate + Diphosphate (R03531, EC 3.6.1.66). Catalysed by XTP/dITP diphosphohydrolase: Cycma_1508.
- 2'-Deoxyinosine 5'-phosphate => Deoxyinosine. 2'-Deoxyinosine 5'-phosphate + H2O <=> Deoxyinosine + Orthophosphate (R12958, EC 3.1.3.5, 3.1.3.89). Catalysed by 5'-nucleotidase: Cycma_1434; 5'/3'-nucleotidase: Cycma_3460; 5'-nucleotidase: Cycma_0276.
- Deoxyinosine <=> Hypoxanthine. Deoxyinosine + Orthophosphate <=> Hypoxanthine + 2-Deoxy-D-ribose 1-phosphate (R02748, EC 2.4.2.1). Catalysed by purine-nucleoside phosphorylase: Cycma_2725.
- XTP => XDP. XTP + H2O <=> XDP + Orthophosphate (R12589, EC 3.6.1.73). Catalysed by inosine/xanthosine triphosphatase: Cycma_1707.
- ITP => IDP. ITP + H2O <=> IDP + Orthophosphate (R00719, EC 3.6.1.73). Catalysed by inosine/xanthosine triphosphatase: Cycma_1707.
- IDP <=> ITP. ATP + IDP <=> ADP + ITP (R00722, EC 2.7.4.6). Catalysed by nucleoside-diphosphate kinase: Cycma_1672.
- dAMP <=> dADP. ATP + dAMP <=> ADP + dADP (R01547, EC 2.7.4.3). Catalysed by adenylate kinase: Cycma_1070.
- dAMP => Deoxyadenosine. dAMP + H2O <=> Deoxyadenosine + Orthophosphate (R02088, EC 3.1.3.5, 3.1.3.89). Catalysed by 5'-nucleotidase: Cycma_1434; 5'/3'-nucleotidase: Cycma_3460; 5'-nucleotidase: Cycma_0276.
- Deoxyadenosine => dAMP. ATP + Deoxyadenosine <=> ADP + dAMP (R02089, EC 2.7.1.76). Catalysed by deoxyadenosine/deoxycytidine kinase: Cycma_4423.
- Deoxyadenosine <=> Adenine. Deoxyadenosine + Orthophosphate <=> Adenine + 2-Deoxy-D-ribose 1-phosphate (R02557, EC 2.4.2.1). Catalysed by purine-nucleoside phosphorylase: Cycma_2725.

This pathway is Nucleotide metabolism - Cyclobacterium marinum.
KEGG pathway cmr01232
Class: Pathway map

[Modules complete in this genome]
- Adenine ribonucleotide biosynthesis, IMP => ADP,ATP (M00049)
- Guanine ribonucleotide biosynthesis, IMP => GDP,GTP (M00050)
- Pyrimidine ribonucleotide biosynthesis, UMP => UDP/UTP,CDP/CTP (M00052)
- Deoxyribonucleotide biosynthesis, ADP/GDP/CDP/UDP => dATP/dGTP/dCTP/dUTP (M00053)
